Pathway: Valine, leucine and isoleucine degradation - Aliarcobacter butzleri 7h1h
KEGG pathway abl00280
Organism: Aliarcobacter butzleri 7h1h (Prokaryotes > Bacteria > Campylobacterota > Aliarcobacter)
Projected from a reference pathway through KEGG orthologs, so not all of it need apply to this organism.
Class: Metabolism > Amino acid metabolism

## Reactions
L-Leucine <=> 4-Methyl-2-oxopentanoate. L-Leucine + 2-Oxoglutarate <=> 4-Methyl-2-oxopentanoate + L-Glutamate (R01090, EC 2.6.1.42). Catalysed by branched-chain amino acid aminotransferase: ilvE (A7H1H_0115).
Enzyme N6-(dihydrolipoyl)lysine => Enzyme N6-(lipoyl)lysine. Enzyme N6-(dihydrolipoyl)lysine + NAD+ <=> Enzyme N6-(lipoyl)lysine + NADH + H+ (R07618, EC 1.8.1.4). Catalysed by dihydrolipoyl dehydrogenase: lpdA (A7H1H_1490).
L-Valine <=> 3-Methyl-2-oxobutanoic acid. L-Valine + 2-Oxoglutarate <=> 3-Methyl-2-oxobutanoic acid + L-Glutamate (R01214, EC 2.6.1.42). Catalysed by branched-chain amino acid aminotransferase: ilvE.
L-Isoleucine <=> (S)-3-Methyl-2-oxopentanoic acid. L-Isoleucine + 2-Oxoglutarate <=> (S)-3-Methyl-2-oxopentanoic acid + L-Glutamate (R02199, EC 2.6.1.42). Catalysed by branched-chain amino acid aminotransferase: ilvE.
